Butirosin and neomycin biosynthesis in Parabacteroides distasonis (strain ATCC 8503 / DSM 20701 / NCTC 11152)
Subsystem of Path2Models BMID000000140276, a genome-scale metabolic model of Parabacteroides distasonis (strain ATCC 8503 / DSM 20701 / NCTC 11152). It holds 2 reactions and 6 genes.
The model assigns no subsystems; reactions are grouped by the KEGG pathway of their KEGG reaction, so a group may be only a fragment of its pathway. Arrows are two-way because the pipeline did not curate directions.

1. ATP:D-glucose 6-phosphotransferase (MNXR2720_i), EC 2.7.1.1, 2.7.1.2
   H(+) + beta-D-glucose 6-phosphate(2-) + ADP <=> ATP + D-glucopyranose  (intracellular)
   Genes: BDI_1749 or BDI_1863 or BDI_2878 or BDI_3589 or BDI_1250
   KEGG R00299

2. FMNH2:NAD+ oxidoreductase (MNXR55427_i), EC 1.5.1.-, 1.5.1.29, 1.5.1.39, 1.5.1.41, 1.5.1.42
   2 H(+) + NADH(2-) + flavin mononucleotide <=> FMNH2 + NAD(+)  (intracellular)
   Genes: MetaCyc_GCNH_335_MONOMER
   KEGG R05705